SRR9220670.asm1 (Gibbons-Lab/2021_microbiome_course_data): Nucleotide Salvage Pathway
Organism: an organism or community that the file does not name
87 reactions and 51 genes.
The model file names no subsystems; reactions are grouped by the subsystem or pathway that their identifiers have in BiGG, VMH, KEGG or MetaCyc, so a group may be only a fragment of its pathway.

- Adenosine + H2O + H+ => Inosine + Ammonium in the cytosol. Adenosine deaminase (EC 3.5.4.4), encoded by k141_42_24.
- H2O + Inosine => Hypoxanthine + D-Ribose in the cytosol. Inosine hydrolase (EC 3.2.2.1, 3.2.2.2, 3.2.2.8), encoded by k141_45_6.
- H2O + Hypoxanthine + NAD+ => H+ + NADH + Xanthine in the cytosol. Hypoxanthine dehydrogenase (EC 1.17.1.4), encoded by k141_37_19 or k141_37_20 or k141_49_4 or k141_55_46 or (k141_37_19 and k141_37_20).
- H2O + NAD+ + Xanthine => H+ + NADH + Urate in the cytosol. Xanthine dehydrogenase (EC 1.17.1.4), encoded by k141_37_19 or k141_49_4 or k141_55_46.
- 5-Phospho-alpha-D-ribose 1-diphosphate + Xanthine => Diphosphate + Xanthosine 5'-phosphate in the cytosol. Xanthine phosphoribosyltransferase (EC 2.4.2.22, 2.4.2.8), encoded by k141_11_2 or k141_25_5.
- Hypoxanthine + 5-Phospho-alpha-D-ribose 1-diphosphate => IMP + Diphosphate in the cytosol. Hypoxanthine phosphoribosyltransferase (Hypoxanthine) (EC 2.4.2.8), encoded by k141_25_5.
- Deoxyinosine + Phosphate <=> 2-Deoxy-D-ribose 1-phosphate + Hypoxanthine in the cytosol. Purine-nucleoside phosphorylase (Deoxyinosine) (EC 2.4.2.1, 2.4.2.4), no gene assigned.
- Deoxyadenosine + Phosphate <=> 2-Deoxy-D-ribose 1-phosphate + Adenine in the cytosol. Purine-nucleoside phosphorylase (Deoxyadenosine) (EC 2.4.2.1), no gene assigned.
- Phosphate + Thymidine <=> 2-Deoxy-D-ribose 1-phosphate + Thymine in the cytosol. Thymidine phosphorylase (EC 2.4.2.2, 2.4.2.4), no gene assigned.
- Adenine + H2O + H+ => Hypoxanthine + Ammonium in the cytosol. Adenine deaminase (EC 3.5.4.2), encoded by k141_55_21.
- Adenine + 5-Phospho-alpha-D-ribose 1-diphosphate => AMP + Diphosphate in the cytosol. Adenine phosphoribosyltransferase (EC 2.4.2.7, 2.4.2.8), encoded by k141_25_5 or k141_73_14.
- AMP + ATP <=> 2 ADP in the cytosol. Adenylate kinase (EC 2.7.4.3), encoded by k141_55_36.
- AMP + GTP <=> ADP + GDP in the cytosol. Adentylate kinase (GTP) (EC 2.7.4.10, 2.7.4.4), encoded by k141_29_39 or k141_55_36.
- Adenosine + ATP => ADP + AMP + H+ in the cytosol. Adenosine kinase (EC 2.7.1.20, 2.7.1.74), encoded by k141_55_36.
- ADPribose + H2O => AMP + 2 H+ + Alpha-D-Ribose 5-phosphate in the cytosol. ADPribose diphosphatase (EC 3.6.1.13), encoded by k141_43_17 or k141_4_5.
- 2 ATP + H+ => P1,P4-Bis(5'-adenosyl) tetraphosphate + Diphosphate in the cytosol. Ap4A synthetase (EC 2.7.7), encoded by k141_33_1.
- P1,P4-Bis(5'-adenosyl) tetraphosphate + H2O => 2 ADP + 2 H+ in the cytosol. Ap4A hydrolase (EC 3.6.1.41), encoded by k141_31_18.
- ATP + H2O + H+ => ITP + Ammonium in the cytosol. ATP amine hydrolysis (spontaneous) (EC 3.5.4.17, 3.5.4.18), spontaneous (no gene).
- AMP + ITP <=> ADP + IDP in the cytosol. Adentylate kinase (ITP), encoded by k141_55_36.
- H2O + ITP => H+ + IDP + Phosphate in the cytosol. Nucleoside-triphosphatase (ITP) (EC 3.6.1.5), encoded by k141_70_69.
- H2O + ITP => H+ + IMP + Diphosphate in the cytosol. Nucleoside triphosphate pyrophosphorylase (itp) (EC 3.6.1.-, 3.6.1.8, 3.6.1.9), encoded by k141_33_7 or k141_50_16.
- ATP + CMP <=> ADP + CDP in the cytosol. Cytidylate kinase (CMP) (EC 2.7.4.14, 2.7.4.25), encoded by k141_12_8.
- ATP + CDP <=> ADP + CTP in the cytosol. Nucleoside-diphosphate kinase (ATP:CDP) (EC 2.7.4.6), encoded by k141_55_36 or k141_56_48 or k141_70_71.
- CTP + H2O => CDP + H+ + Phosphate in the cytosol. Nucleoside-triphosphatase (CTP) (EC 3.6.1.15, 3.6.1.5), encoded by k141_33_8 or k141_70_69.
- CDP + H+ + Phosphoenolpyruvate => CTP + Pyruvate in the cytosol. Pyruvate kinase(4) (EC 2.7.1.40), encoded by k141_70_71.
- CTP + H2O => CMP + H+ + Diphosphate in the cytosol. Nucleoside triphosphate pyrophosphorylase (ctp) (EC 3.6.1.65, 3.6.1.8, 3.6.1.9), encoded by k141_43_17 or k141_50_16.
- CTP + Reduced thioredoxin => DCTP + H2O + Oxidized thioredoxin in the cytosol. Ribonucleoside triphosphate reductase  CTP (EC 1.17.4.2), encoded by k141_54_38 or k141_60_15 or (k141_54_38 and k141_54_39).
- ATP + DCDP <=> ADP + DCTP in the cytosol. Nucleoside-diphosphate kinase (ATP:dCDP) (EC 2.7.4.6), encoded by k141_55_36 or k141_56_48.
- DCTP + H2O => DCMP + H+ + Diphosphate in the cytosol. Nucleoside triphosphate pyrophosphorylase (dctp) (EC 3.6.1.12, 3.6.1.65, 3.6.1.9), encoded by k141_43_17 or k141_50_16.
- ATP + DCMP <=> ADP + DCDP in the cytosol. Cytidylate kinase (dCMP) (EC 2.7.4.13, 2.7.4.14, 2.7.4.25), encoded by k141_12_8.
- CTP + Flavodoxin (reduced) - obsolete => DCTP + Flavodoxin (oxidized) - obsolete + H2O in the cytosol. Ribonucleoside-triphosphate reductase (CTP) (flavodoxin), encoded by k141_54_38.
- CDP + Reduced thioredoxin => DCDP + H2O + Oxidized thioredoxin in the cytosol. Ribonucleoside-diphosphate reductase (CDP) (EC 1.17.4.1), encoded by k141_60_15.
- Deoxyadenosine + H2O + H+ => Deoxyinosine + Ammonium in the cytosol. Deoxyadenosine deaminase (EC 3.5.4.4), encoded by k141_42_24.
- 2 GTP => Cyclic diguanosine monophosphate + 2 Diphosphate in the cytosol. Diguanylate cyclase, encoded by k141_15_10 or k141_21_33 or k141_42_15 or k141_43_55 or k141_50_25 or k141_70_6.
- 5,6-dihydrouracil + NAD+ <=> H+ + NADH + Uracil in the cytosol. Dihydrouracil dehydrogenase (NAD) (EC 1.3.1.1), encoded by k141_41_7.
- 5-Phospho-alpha-D-ribose 1-diphosphate + Uracil => Diphosphate + UMP in the cytosol. Uracil phosphoribosyltransferase (EC 2.4.2.9), encoded by k141_29_32 or k141_53_16.
- ATP + UMP <=> ADP + UDP in the cytosol. UMP kinase (EC 2.7.4.14, 2.7.4.22, 2.7.4.4), encoded by k141_12_8 or k141_29_20 or (k141_12_8 and k141_29_20).
- GTP + 2 H2O => GMP + 2 H+ + 2 Phosphate in the cytosol. GTP diphosphohydrolase (EC 3.6.1.5), encoded by k141_67_8.
- ATP + GMP <=> ADP + GDP in the cytosol. Guanylate kinase (GMP:ATP) (EC 2.7.4.8), encoded by k141_29_39.
- GTP + H2O + H+ => Ammonium + XTP in the cytosol. GTP amine hydrolysis (spontaneous), spontaneous (no gene).
- H2O + XTP => H+ + Diphosphate + Xanthosine 5'-phosphate in the cytosol. Nucleoside triphosphate pyrophosphorylase (xtp) (EC 3.6.1.-, 3.6.1.66), encoded by k141_33_7 or k141_50_16.
- GTP => 3',5'-Cyclic GMP + Diphosphate in the cytosol. Guanylate cyclase (EC 4.6.1.1, 4.6.1.2), encoded by k141_67_24.
- 3',5'-Cyclic GMP + H2O => GMP + H+ in the cytosol. 3',5'-cyclic-nucleotide phosphodiesterase (EC 3.1.4.17, 3.1.4.35), encoded by k141_43_55.
- Guanine + H2O + H+ => Ammonium + Xanthine in the cytosol. Guanine deaminase (EC 3.5.4.3), encoded by k141_42_24 or k141_73_48.
- Guanine + 5-Phospho-alpha-D-ribose 1-diphosphate => GMP + Diphosphate in the cytosol. Guanine phosphoribosyltransferase (EC 2.4.2.22, 2.4.2.7, 2.4.2.8), encoded by k141_25_5 or k141_73_14.
- 5-Phosphoguanylyl(3->5)guanosine + H2O => 2 GMP + H+ in the cytosol. Linear diguanylate phosphodiesterase, no gene assigned.
- ATP + GDP <=> ADP + GTP in the cytosol. Nucleoside-diphosphate kinase (ATP:GDP) (EC 2.7.4.6), encoded by k141_55_36 or k141_56_48 or k141_70_71.
- ATP + UDP <=> ADP + UTP in the cytosol. Nucleoside-diphosphate kinase (ATP:UDP) (EC 2.7.4.6), encoded by k141_55_36 or k141_56_48.
- H2O + UTP => H+ + Diphosphate + UMP in the cytosol. Nucleoside triphosphate pyrophosphorylase (utp) (EC 3.6.1.8, 3.6.1.9), encoded by k141_50_16 or k141_51_5.
- Reduced thioredoxin + UTP => DUTP + H2O + Oxidized thioredoxin in the cytosol. Ribonucleoside triphosphate reductase  UTP (EC 1.17.4.2), encoded by k141_54_38 or k141_60_15 or (k141_54_38 and k141_54_39).
- DUTP + H2O => DUMP + H+ + Diphosphate in the cytosol. DUTP diphosphatase (EC 3.6.1.-, 3.6.1.23, 3.6.1.9), encoded by k141_50_16 or k141_73_20.
- DUMP + 5,10-Methylenetetrahydrofolate => 7,8-Dihydrofolate + DTMP in the cytosol. Thymidylate synthase (EC 2.1.1.45), encoded by k141_1_17.
- ATP + DTMP <=> ADP + DTDP in the cytosol. DTMP kinase (EC 2.7.4.12, 2.7.4.13, 2.7.4.9), encoded by k141_50_59.
- ATP + DTDP <=> ADP + DTTP in the cytosol. Nucleoside-diphosphate kinase (ATP:dTDP) (EC 2.7.4.6), encoded by k141_55_36 or k141_56_48.
- DTTP + H2O => DTMP + H+ + Diphosphate in the cytosol. Nucleoside triphosphate pyrophosphorylase (dttp) (EC 3.6.1.19, 3.6.1.9), encoded by k141_50_16 or k141_51_5.
- ATP + DUMP <=> ADP + DUDP in the cytosol. Uridylate kinase (dUMP) (EC 2.7.4.13, 2.7.4.4, 2.7.4.9), encoded by k141_12_8 or k141_29_20 or k141_50_59.
- ATP + DUDP <=> ADP + DUTP in the cytosol. Nucleoside-diphosphate kinase (ATP:dUDP) (EC 2.7.4.6), encoded by k141_55_36 or k141_56_48.
- Flavodoxin (reduced) - obsolete + UTP => DUTP + Flavodoxin (oxidized) - obsolete + H2O in the cytosol. Ribonucleoside-triphosphate reductase (UTP) (flavodoxin), encoded by k141_54_38.
- ATP + H+ + Nicotinate D-ribonucleotide <=> Deamino-NAD+ + Diphosphate in the cytosol. Nicotinate-nucleotide adenylyltransferase (EC 2.7.7.1, 2.7.7.18), encoded by k141_5_4.
- GTP + H2O => GDP + H+ + Phosphate in the cytosol. Nucleoside-triphosphatase (GTP) (EC 3.6.1.15, 3.6.1.5, 3.6.5.1, 3.6.5.2, 3.6.5.3, 3.6.5.4, 3.6.5.5, 3.6.5.6), encoded by k141_29_62 or k141_37_24 or k141_50_56 or k141_70_69 or k141_73_25 or k141_74_28 or (k141_16_20 and k141_29_62 and k141_33_7).
- GTP + H2O => GMP + H+ + Diphosphate in the cytosol. Nucleoside triphosphate pyrophosphorylase (gtp) (EC 3.6.1.-, 3.6.1.8, 3.6.1.9), encoded by k141_43_17 or k141_50_16.
- ATP + H2O => AMP + H+ + Diphosphate in the cytosol. Nucleoside triphosphate pyrophosphorylase (atp) (EC 3.6.1.8, 3.6.1.9), encoded by k141_50_16.
- GTP + H2O => Guanosine + Inorganic triphosphate in the cytosol. Nucleoside triphosphate tripolyhydrolase, encoded by k141_47_24.
- H+ + Phosphoenolpyruvate + UDP => Pyruvate + UTP in the cytosol. Pyruvate kinase(2) (EC 2.7.1.40), encoded by k141_70_71.
- GDP + H+ + Phosphoenolpyruvate => GTP + Pyruvate in the cytosol. Pyruvate kinase(3) (EC 2.7.1.40), encoded by k141_70_71.
- ADP + Reduced thioredoxin => DADP + H2O + Oxidized thioredoxin in the cytosol. Ribonucleoside-diphosphate reductase (ADP) (EC 1.17.4.1), encoded by k141_60_15.
- ATP + DAMP <=> ADP + DADP in the cytosol. Deoxyadenylate kinase (EC 2.7.4.11, 2.7.4.13, 2.7.4.3), encoded by k141_55_36.
- ATP + DADP <=> ADP + DATP in the cytosol. Nucleoside-diphosphate kinase (ATP:dADP) (EC 2.7.4.6), encoded by k141_55_36 or k141_56_48.
- DATP + H2O + H+ => DITP(4-) + Ammonium in the cytosol. DATP amine hydrolysis (spontaneous), spontaneous (no gene).
- DITP(4-) + H2O => DIDP; 2'-deoxyinosine-5'-diphosphate(3-) + H+ + Phosphate in the cytosol. Nucleoside-triphosphatase (dITP), encoded by k141_33_7.
- DITP(4-) + H2O => DIMP C10H12N4O7P + H+ + Diphosphate in the cytosol. Nucleoside triphosphate pyrophosphorylase (ditp) (EC 3.6.1.-, 3.6.1.66), encoded by k141_33_7 or k141_50_16.
- DIMP C10H12N4O7P + H2O => Deoxyinosine + Phosphate in the cytosol. 5'-nucleotidase (dIMP), no gene assigned.
- DATP + H2O => DAMP + H+ + Diphosphate in the cytosol. Nucleoside triphosphate pyrophosphorylase (datp) (EC 3.6.1.19, 3.6.1.9), encoded by k141_50_16.
- GDP + Reduced thioredoxin => DGDP + H2O + Oxidized thioredoxin in the cytosol. Ribonucleoside-diphosphate reductase (GDP) (EC 1.17.4.1), encoded by k141_60_15.
- ATP + DGMP <=> ADP + DGDP in the cytosol. Deoxyguanylate kinase (dGMP:ATP) (EC 2.7.4.12, 2.7.4.13, 2.7.4.8), encoded by k141_29_39.
- ATP + DGDP <=> ADP + DGTP in the cytosol. Nucleoside-diphosphate kinase (ATP:dGDP) (EC 2.7.4.6), encoded by k141_55_36 or k141_56_48.
- DGTP + H2O => DGMP + H+ + Diphosphate in the cytosol. Nucleoside triphosphate pyrophosphorylase (dgtp) (EC 3.6.1.-, 3.6.1.19, 3.6.1.9), encoded by k141_43_17 or k141_50_16.
- DGTP + H2O => Deoxyguanosine + Inorganic triphosphate in the cytosol. Nucleoside triphosphate tripolyhydrolase (EC 3.1.5.1), encoded by k141_47_24.
- Reduced thioredoxin + UDP => DUDP + H2O + Oxidized thioredoxin in the cytosol. Ribonucleoside-diphosphate reductase (UDP) (EC 1.17.4.1), encoded by k141_50_16 or k141_60_15.
- ATP + Reduced thioredoxin => DATP + H2O + Oxidized thioredoxin in the cytosol. Ribonucleoside triphosphate reductase  ATP (EC 1.17.4.2), encoded by k141_54_38 or k141_60_15 or (k141_54_38 and k141_54_39).
- ATP + Flavodoxin (reduced) - obsolete => DATP + Flavodoxin (oxidized) - obsolete + H2O in the cytosol. Ribonucleoside-triphosphate reductase (ATP) (flavodoxin), encoded by k141_54_38.
- GTP + Reduced thioredoxin => DGTP + H2O + Oxidized thioredoxin in the cytosol. Ribonucleoside triphosphate reductase  GTP (EC 1.17.4.2), encoded by k141_54_38 or k141_60_15 or (k141_54_38 and k141_54_39).
- Flavodoxin (reduced) - obsolete + GTP => DGTP + Flavodoxin (oxidized) - obsolete + H2O in the cytosol. Ribonucleoside-triphosphate reductase (GTP) (flavodoxin), encoded by k141_54_38.
- ATP + Thymidine => ADP + DTMP + H+ in the cytosol. Thymidine kinase (ATP:thymidine) (EC 2.7.1.145, 2.7.1.21), encoded by k141_50_59.
- H2O + Xanthosine => D-Ribose + Xanthine in the cytosol. Xanthosine hydrolase (EC 3.2.2.1), encoded by k141_45_6.
- CMP + H2O => Cytosine + Alpha-D-Ribose 5-phosphate in the cytosol. CMP nucleosidase (EC 3.2.2.10), no gene assigned.
- Cytosine + H2O + H+ => Ammonium + Uracil in the cytosol. Cytosine deaminase (EC 3.5.4.1), encoded by k141_42_24.